Gut microbiome atlas model msp_0573: Sulfur metabolism
Organism: Eggerthella lenta (metagenomic species pangenome msp_0573)
3 reactions.
The model file names no subsystems; reactions are grouped by the subsystem or pathway that their identifiers have in BiGG, VMH, KEGG or MetaCyc, so a group may be only a fragment of its pathway.

- H2O + 3-phosphoadenylylsulfate => Phosphate + H+ + APS in the cytosol. 3'-Phospho-5'-adenylyl sulfate 3'(2')-phosphohydrolase (EC 3.1.3.7), no gene assigned.
- H2O + O2 + Sulfite => H2O2 + Sulfate + H+ in the cytosol. Sulfite:oxygen oxidoreductase (EC 1.8.3.1), no gene assigned.
- 3 NADPH + 4 H+ + Sulfite => 3 H2O + 3 NADP + H2S in the cytosol. hydrogen-sulfide:NADP+ oxidoreductase (EC 1.8.1.2, 1.8.2.2), no gene assigned.